One subsystem of 585538.3 (emmamglass/PATHGENN), a genome-scale metabolic model of Helicobacter pylori 83: 19 reactions and 18 genes.
The model file names no subsystems; reactions are grouped by the subsystem or pathway that their identifiers have in BiGG, VMH, KEGG or MetaCyc, so a group may be only a fragment of its pathway.
The model names genes by KEGG entries, such as hpx:HMPREF0462_0548. These are probably homologs, not this organism's own genes.

1. D-Glycero-Alpha-D-Manno-Heptose 1,7-Bisphosphate 7-Phosphohydrolase, EC 3.1.3.83
   (5R)-5-[(1R)-1-hydroxy-2-(phosphonatooxy)ethyl]-1-O-phosphonato-alpha-D-lyxopyranose + H2O <-> 1-O-phosphonato-D-glycero-alpha-D-manno-heptopyranose + Phosphate  (cytosol)
   Genes: hpx:HMPREF0462_0548

2. sedoheptulose 7-phosphate isomerase, EC 5.3.1.28
   Sedoheptulose7-phosphate <-> D-Glycero-D-manno-heptose7-phosphate  (cytosol)
   Genes: hpx:HMPREF0462_0551

3. D-glycero-D-manno-heptose 7-phosphate kinase, EC 2.7.1.167
   ATP + D-Glycero-D-manno-heptose7-phosphate <-> ADP + H+ + D-Glycero-D-manno-heptose1-7-bisphosphate  (cytosol)
   Genes: hpx:HMPREF0462_0550

4. D-Glycero-Beta-D-Manno-Heptose 1,7-Bisphosphate 7-Phosphohydrolase, EC 3.1.3.82
   D-Glycero-D-manno-heptose1-7-bisphosphate + H2O <-> D-Glycero-D-manno-heptose1-phosphate + Phosphate  (cytosol)
   Genes: hpx:HMPREF0462_0548

5. D-glycero-D-manno-hepose 1-phosphate adenyltransferase, EC 2.7.7.70
   ATP + D-Glycero-D-manno-heptose1-phosphate -> PPi + ADP-D-glycero-D-manno-heptose  (cytosol)
   Genes: hpx:HMPREF0462_0550

6. ADP-D-glycero-D-manno-heptose 6-epimerase, EC 5.1.3.20
   ADP-D-glycero-D-manno-heptose <-> ADP-L-glycero-D-manno-heptose  (cytosol)
   Genes: hpx:HMPREF0462_0549

7. D-glycero-alpha-D-manno-heptose 7-phosphate aldose-ketose-isomerase, EC 5.3.1.28
   Sedoheptulose7-phosphate <-> (5R)-5-[(1R)-1-hydroxy-2-(phosphonatooxy)ethyl]-alpha-D-lyxopyranose  (cytosol)
   Genes: hpx:HMPREF0462_0551

8. Udp-2,3-Diacylglucosamine Pyrophosphatase, EC 3.6.1.54
   H2O + UDP-2,3-bis(3-hydroxytetradecanoyl)glucosamine -> 2 H+ + UMP + Lipid X  (cytosol)
   Genes: hpx:HMPREF0462_1074

9. Udp-2,3-Bis(3-Hydroxytetradecanoyl)Glucosamine:2,3-Bis-(3-Hydroxytetradecanoyl)-Alpha-D-Glucosaminyl-1-Phosphate 2,3-Bis(3-Hydroxytetradecanoyl)-Glucosaminyltransferase, EC 2.4.1.182
   UDP-2,3-bis(3-hydroxytetradecanoyl)glucosamine + Lipid X <-> Lipid A disaccharide + UDP  (cytosol)
   Genes: hpx:HMPREF0462_0541 or bacc:BRDCF_p905

10. Lipid-A 4'-Kinase, EC 2.7.1.130
   ATP + Lipid A disaccharide <-> ADP + H+ + Lipid IV(A)  (cytosol)
   Genes: hpx:HMPREF0462_0386

11. Cmp-3-Deoxy-D-Manno-Oct-2-Ulosonate:Lipid Iva 3-Deoxy-D-Manno-Oct-2-Ulosonate Transferase, EC 2.4.99.12
   Lipid IV(A) + CMP-KDO <-> KDO-lipid IV(A) + CMP + H+  (cytosol)
   Genes: gdj:Gdia_3122 or hhl:Halha_2401 or hpx:HMPREF0462_1011

12. Cmp-3-Deoxy-D-Manno-Oct-2-Ulosonate:(Kdo)-Lipid Iva 3-Deoxy-D-Manno-Oct-2-Ulosonate Transferase, EC 2.4.99.13
   CMP-KDO + KDO-lipid IV(A) <-> kdo2-lipid iva + CMP + H+  (cytosol)
   Genes: gdj:Gdia_3122 or hhl:Halha_2401 or hpx:HMPREF0462_1011

13. LAUROYLACYLTRAN-RXN, EC 2.3.1.-, 2.3.1.241
   kdo2-lipid iva + Dodecanoyl-ACP <-> Lauroyl-KDO2-lipid IV(A) + ACP  (cytosol)
   Genes: hpx:HMPREF0462_0333

14. (R)-3-Hydroxytetradecanoly-[Acyl-Carrier-Protein]:Udp-N-Acetyl-Glucosamine 3-O-(3-Hydroxytetradecanoyl)Transferase, EC 2.3.1.129
   UDP-N-acetylglucosamine + H+ + HMA <-> UDP-3-O-(beta-hydroxymyristoyl)-N-acetylglucosamine + ACP  (cytosol)
   Genes: hpx:HMPREF0462_0033

15. LpxC deacetylase, EC 3.5.1.108
   H2O + UDP-3-O-(beta-hydroxymyristoyl)-N-acetylglucosamine <-> Acetate + UDP-3-O-(beta-hydroxymyristoyl)-D-glucosamine  (cytosol)
   Genes: hpx:HMPREF0462_0454

16. (3R)-3-Hydroxymyristoyl-[Acyl-Carrier Protein]:Udp-3-O-[(3R)-3-Hydroxymyristoyl]-Alpha-D-Glucosamine N-Acetyltransferase, EC 2.3.1.191
   UDP-2,3-bis(3-hydroxytetradecanoyl)glucosamine + ACP <-> UDP-3-O-(beta-hydroxymyristoyl)-D-glucosamine + HMA  (cytosol)
   Genes: hpx:HMPREF0462_0249

17. 2-Dehydro-3-deoxy-D-octonate-8-phosphate, EC 2.5.1.55, 4.1.2.16
   H2O + Phosphoenolpyruvate + D-Arabinose5-phosphate -> Phosphate + 3-Deoxy-D-manno-octulosonate8-phosphate  (cytosol)
   Genes: hpx:HMPREF0462_0003

18. 3-Deoxy-Manno-Octulosonate-8-Phosphatase, EC 3.1.3.45
   3-Deoxy-D-manno-octulosonate8-phosphate + H2O -> KDO + Phosphate  (cytosol)
   Genes: hpx:HMPREF0462_1594

19. CTP:3-deoxy-D-manno-octulosonate cytidylyltransferase, EC 2.7.7.38
   CTP + KDO -> CMP-KDO + PPi + H+  (cytosol)
   Genes: hpx:HMPREF0462_0284

Genes: hpx:HMPREF0462_0549, hpx:HMPREF0462_0548, hpx:HMPREF0462_0551, hpx:HMPREF0462_1594, hpx:HMPREF0462_0033, hpx:HMPREF0462_0541, bacc:BRDCF_p905, hpx:HMPREF0462_0333, hpx:HMPREF0462_1074, gdj:Gdia_3122, hhl:Halha_2401, hpx:HMPREF0462_1011, hpx:HMPREF0462_0249, hpx:HMPREF0462_0003, hpx:HMPREF0462_0386, hpx:HMPREF0462_0550, hpx:HMPREF0462_0454, hpx:HMPREF0462_0284

Subsystem: Lipopolysaccharide biosynthesis